One subsystem of m9-EX_glyc_e5.0-deletion_Ar2Context_Model (extrevaro/e-merlin), a genome-scale metabolic model of Escherichia coli str. K-12 substr. MG1655: 6 reactions and 8 genes.
The model file names no subsystems; reactions are grouped by the subsystem or pathway that their identifiers have in BiGG, VMH, KEGG or MetaCyc, so a group may be only a fragment of its pathway.

1. Alanine racemase, EC 5.1.1.1
   L-Alanine <-> D-Alanine  (cytosol)
   Genes: dadX [b1190] or alr [b4053]

2. L-alanine transaminase, EC 2.6.1.2
   2-Oxoglutarate + L-Alanine <-> L-Glutamate + Pyruvate  (cytosol)
   Genes: alaA [b2290] or alaC [b2379]

3. Aspartate transaminase, EC 2.6.1.1
   2-Oxoglutarate + L-Aspartate <-> L-Glutamate + Oxaloacetate  (cytosol)
   Genes: aspC [b0928]

4. L-asparaginase, EC 3.5.1.1, 3.5.1.38, 3.5.5.4
   L-Asparagine + H2O -> L-Aspartate + Ammonium  (periplasm)
   Genes: ansB [b2957]

5. Asparagine synthetase, EC 6.3.1.1, 6.3.5.4
   L-Aspartate + ATP C10H12N5O13P3 + Ammonium -> AMP C10H12N5O7P + L-Asparagine + H+ + Diphosphate  (cytosol)
   Genes: asnA [b3744]

6. L-aspartase, EC 4.3.1.1
   L-Aspartate -> Fumarate + Ammonium  (cytosol)
   Genes: aspA [b4139]

Genes: dadX, alr, alaA, alaC, ansB, asnA, aspA, aspC

Subsystem: Alanine and Aspartate Metabolism